Peptide metabolism in Enterococcus faecium H17243
Subsystem of AGORA2 Enterococcus faecium H17243, a genome-scale metabolic model of Enterococcus faecium H17243, version 2.01. It holds 18 reactions and 3 genes.

1. Hydrolysis of L-alanyl-L-aspartate, EC 3.4.11.23
   L-alanyl-L-aspartate + H2O <=> L-alanine + L-aspartate  (cytosol)
   Genes: SI7_RS12450 or SI7_RS12215 or SI7_RS14370

2. Hydrolysis of L-alanyl-L-glutamine, EC 3.4.11.23
   L-alanyl-L-glutamine + H2O <=> L-alanine + L-glutamine  (cytosol)
   Genes: SI7_RS12450 or SI7_RS12215 or SI7_RS14370

3. Hydrolysis of L-alanyl-L-glutamate, EC 3.4.11.23
   L-alanyl-L-glutamate + H2O <=> L-alanine + L-glutamate  (cytosol)
   Genes: SI7_RS12450 or SI7_RS12215 or SI7_RS14370

4. Hydrolysis of L-alanylglycine, EC 3.4.11.23
   L-alanylglycine + H2O <=> L-alanine + Glycine  (cytosol)
   Genes: SI7_RS12450 or SI7_RS12215 or SI7_RS14370

5. Hydrolysis of L-alanyl-L-histidine, EC 3.4.11.23
   L-alanyl-L-histidine + H2O <=> L-alanine + L-histidine  (cytosol)
   Genes: SI7_RS12450 or SI7_RS12215 or SI7_RS14370

6. Hydrolysis of L-alanyl-L-leucine, EC 3.4.11.23
   L-alanyl-L-leucine + H2O <=> L-alanine + L-leucine  (cytosol)
   Genes: SI7_RS12450 or SI7_RS12215 or SI7_RS14370

7. Hydrolysis of L-alanyl-L-threonine, EC 3.4.11.23
   L-alanyl-L-threonine + H2O <=> L-alanine + L-threonine  (cytosol)
   Genes: SI7_RS12450 or SI7_RS12215 or SI7_RS14370

8. Hydrolysis of L-methionyl-L-alanine, EC 3.4.11.23
   H2O + L-methionyl-L-alanine <=> L-alanine + L-methionine  (cytosol)
   Genes: SI7_RS12450 or SI7_RS12215 or SI7_RS14370

9. Hydrolysis of Glycyl-L-methionine, EC 3.4.11.23
   Glycyl-L-methionine + H2O <=> Glycine + L-methionine  (cytosol)
   Genes: SI7_RS12450 or SI7_RS12215 or SI7_RS14370

10. Hydrolysis of Glycyl-L-asparagine, EC 3.4.11.23
   Glycyl-L-asparagine + H2O <=> L-asparagine + Glycine  (cytosol)
   Genes: SI7_RS12450 or SI7_RS12215 or SI7_RS14370

11. Hydrolysis of Glycyl-L-aspartate, EC 3.4.11.23
   Glycyl-L-aspartate + H2O <=> L-aspartate + Glycine  (cytosol)
   Genes: SI7_RS12450 or SI7_RS12215 or SI7_RS14370

12. Hydrolysis of Glycyl-L-glutamine, EC 3.4.11.23
   Glycyl-L-glutamine + H2O <=> L-glutamine + Glycine  (cytosol)
   Genes: SI7_RS12450 or SI7_RS12215 or SI7_RS14370

13. Hydrolysis of Glycyl-L-glutamate, EC 3.4.11.23
   Glycyl-L-glutamate + H2O <=> L-glutamate + Glycine  (cytosol)
   Genes: SI7_RS12450 or SI7_RS12215 or SI7_RS14370

14. Hydrolysis of Glycylleucine, EC 3.4.11.2
   Glycylleucine + H2O <=> Glycine + L-leucine  (cytosol)
   Genes: SI7_RS12450 or SI7_RS12215 or SI7_RS14370

15. Hydrolysis of Glycylphenylalanine, EC 3.4.11.2
   Glycylphenylalanine + H2O <=> Glycine + L-phenylalanine  (cytosol)
   Genes: SI7_RS12450 or SI7_RS12215 or SI7_RS14370

16. Hydrolysis of Prolylglycine, EC 3.4.13.18
   Glycylproline + H2O <=> Glycine + L-proline  (cytosol)
   Genes: SI7_RS12450 or SI7_RS12215 or SI7_RS14370

17. Hydrolysis of Glycyl-L-tyrosine, EC 3.4.11.23
   Glycyl-L-tyrosine + H2O <=> Glycine + L-tyrosine  (cytosol)
   Genes: SI7_RS12450 or SI7_RS12215 or SI7_RS14370

18. Gly-Cys aminopeptidase
   Gly-Cys + H2O => L-cysteine + Glycine  (cytosol)
   Genes: SI7_RS12450 or SI7_RS12215 or SI7_RS14370

Genes: SI7_RS12450, SI7_RS12215, SI7_RS14370